bacIII-FNE-F8_SEED_model (celawson87/reverseEcology): Ubiquinone and other terpenoid-quinone biosynthesis
Organism: an organism or community that the file does not name
8 reactions and 9 genes.
The model file names no subsystems; reactions are grouped by the subsystem or pathway that their identifiers have in BiGG, VMH, KEGG or MetaCyc, so a group may be only a fragment of its pathway.

1. Chorismate hydroxymutase, EC 5.4.99.6
   Chorismate <-> Isochorismate  (cytosol_0)
   Genes: bacIII-FNE-F8_CDS_5251

2. 2-succinyl-5-enolpyruvyl-6-hydroxy-3-cyclohexene-1-carboxylate, EC 2.2.1.9
   Isochorismate + H+ + 2-Oxoglutarate -> 2-Succinyl-5-enolpyruvyl-6-hydroxy-3-cyclohexene-1-carboxylate + CO2  (cytosol_0)
   Genes: bacIII-FNE-F8_CDS_5252

3. rxn04674, EC 2.1.1.-
   S-Adenosyl-L-methionine + Demethylphylloquinone -> H+ + S-Adenosyl-homocysteine + Vitamin K1  (cytosol_0)
   Genes: bacIII-FNE-F8_CDS_9414

4. L-Tyrosine:2-oxoglutarate aminotransferase, EC 2.6.1.5
   2-Oxoglutarate + L-Tyrosine <-> p-hydroxyphenylpyruvate + L-Glutamate  (cytosol_0)
   Genes: bacIII-FNE-F8_CDS_6016 or ((bacIII-FNE-F8_CDS_9754 or bacIII-FNE-F8_CDS_6654) and unknown gene)

5. rxn03397_c0, EC 2.1.1.-
   S-Adenosyl-L-methionine + 2-Octaprenyl-6-methoxy-1,4-benzoquinone -> H+ + 2-Octaprenyl-3-methyl-6-methoxy-1,4-benzoquinone + S-Adenosyl-homocysteine  (cytosol_0)
   Genes: bacIII-FNE-F8_CDS_9414

6. O-succinylbenzoate-CoA synthase, EC 4.2.1.-
   SHCHC -> Succinylbenzoate + H2O  (cytosol_0)
   Genes: bacIII-FNE-F8_CDS_78

7. O-Succinylbenzoate:CoA ligase (AMP-forming), EC 6.2.1.26
   Succinylbenzoate + H+ + ATP + CoA -> AMP + Succinylbenzoyl-CoA + PPi  (cytosol_0)
   Genes: bacIII-FNE-F8_CDS_5255

8. rxn05024, EC 4.1.3.36
   H+ + Succinylbenzoyl-CoA -> H2O + 1,4-Dihydroxy-2-naphthoyl-CoA  (cytosol_0)
   Genes: bacIII-FNE-F8_CDS_5253

Genes: bacIII-FNE-F8_CDS_5251, bacIII-FNE-F8_CDS_9414, bacIII-FNE-F8_CDS_6016, bacIII-FNE-F8_CDS_9754, bacIII-FNE-F8_CDS_6654, bacIII-FNE-F8_CDS_5252, bacIII-FNE-F8_CDS_5253, bacIII-FNE-F8_CDS_5255, bacIII-FNE-F8_CDS_78